Pathway: Sulfur cycle - Dyadobacter endophyticus
KEGG pathway dend01320
Organism: Dyadobacter endophyticus (Prokaryotes > Bacteria > Bacteroidota > Dyadobacter)
The steps and any description are KEGG's general ones. This genome's genes are matched to them by orthology.
Only part of this genome's gene assignments is listed here.
Class: Pathway map

Sulfur is one of the six most common chemical elements CHNOPS that constitute living organisms. This map shows a biogeochemical cycle of sulfur compounds and how different microorganisms are responsible for chemical transformations under different environments including atmospheric, hydrospheric and lithospheric environments. Details of chemical reactions and responsible enzymes are shown in map00920 for Sulfur metabolism. Here chemical transformations are represented by KEGG modules, including sulfur reduction from elemental sulfur to hydrogen sulfide by sulfur-reducing bacteria and archaea, sulfide oxidation from hydrogen sulfide to elemental sulfur by sulfur-oxidizing phototrophs, sulfur oxidataion from thiosulfate to sulfate by sulfur-oxidizing chemotrophs, dissimilatory sulfate reduction by sulfate-reducing bacteria and archaea, and assimilatory sulfate reduction by both prokaryotes and eukaryotes excluding animals.

Reactions:
  Sulfate => Adenylyl sulfate. ATP + Sulfate <=> Diphosphate + Adenylyl sulfate (R00529, EC 2.7.7.4). Catalysed by sulfate adenylyltransferase subunit 1: ACN9ML_15420; sulfate adenylyltransferase subunit 2: cysD (ACN9ML_15415).
  Adenylyl sulfate => 3'-Phosphoadenylyl sulfate. ATP + Adenylyl sulfate <=> ADP + 3'-Phosphoadenylyl sulfate (R00509, EC 2.7.1.25). Catalysed by adenylylsulfate kinase: cysC (ACN9ML_13735).
